# Cardiolipin Biosynthesis CL(18:1(9Z)/20:4(5Z,8Z,11Z,14Z)/18:1(9Z)/18:0) (SMP0215596)

Organism: Homo sapiens
Category: Metabolite Pathway / Metabolic

## Summary
Cardiolipin (CL) is an important component of the inner mitochondrial membrane where it constitutes about 20% of the total lipid composition. It is essential for the optimal function of numerous enzymes that are involved in mitochondrial energy metabolism (Wikipedia). Cardiolipin biosynthesis occurs mainly in the mitochondria, but there also exists an alternative synthesis route for CDP-diacylglycerol that takes place in the endoplasmic reticulum. This second route may supplement this pathway. All membrane-localized enzymes are coloured dark green in the image. First, dihydroxyacetone phosphate (or glycerone phosphate) from glycolysis is used by the cytosolic enzyme glycerol-3-phosphate dehydrogenase [NAD(+)] to synthesize sn-glycerol 3-phosphate. Second, the mitochondrial outer membrane enzyme glycerol-3-phosphate acyltransferase esterifies an acyl-group to the sn-1 position of sn-glycerol 3-phosphate to form 1-acyl-sn-glycerol 3-phosphate (lysophosphatidic acid or LPA). Third, the enzyme 1-acyl-sn-glycerol-3-phosphate acyltransferase converts LPA into phosphatidic acid (PA or 1,2-diacyl-sn-glycerol 3-phosphate) by esterifying an acyl-group to the sn-2 position of the glycerol backbone. PA is then transferred to the inner mitochondrial membrane to continue cardiolipin synthesis. Fourth, magnesium-dependent phosphatidate cytidylyltransferase catalyzes the conversion of PA into CDP-diacylglycerol. Fifth, CDP-diacylglycerol--glycerol-3-phosphate 3-phosphatidyltransferase synthesizes phosphatidylglycerophosphate (PGP). Sixth, phosphatidylglycerophosphatase and protein-tyrosine phosphatase dephosphorylates PGP to form phosphatidylglycerol (PG). Last, cardiolipin synthase catalyzes the synthesis of cardiolipin by transferring a phosphatidyl group from a second CDP-diacylglycerol to PG. It requires a divalent metal cation cofactor.

## Proteins
Glycerol-3-phosphate dehydrogenase [NAD(+)], cytoplasmic (GPD1, P21695); 1-Acyl-sn-glycerol-3-phosphate acyltransferase epsilon (AGPAT5, Q9NUQ2); Phosphatidate cytidylyltransferase 2 (CDS2, O95674); CDP-diacylglycerol--glycerol-3-phosphate 3-phosphatidyltransferase, mitochondrial (PGS1, Q32NB8); Phosphatidylglycerophosphatase and protein-tyrosine phosphatase 1 (PTPMT1, Q8WUK0); Cardiolipin synthase (CRLS1, Q9UJA2); Glycerol-3-phosphate acyltransferase

## Genes in the diagram
GPAM

## Metabolites
Arachidonyl-CoA; CDP-DG(18:1(9Z)/18:0); CDP-DG(18:1(9Z)/20:4(5Z,8Z,11Z,14Z)); Coenzyme A; Cytidine monophosphate; Cytidine triphosphate; Dihydroxyacetone phosphate; Glycerol 3-phosphate; Hydrogen Ion; LysoPA(18:1(9Z)/0:0); NAD; NADH; Oleoyl-CoA; PA(18:1(9Z)/20:4(5Z,8Z,11Z,14Z)); PG(16:0/16:0); PGP(18:1(9Z)/20:4(5Z,8Z,11Z,14Z)); Phosphate; Pyrophosphate; Water

## Reactions among these elements
1. Dihydroxyacetone phosphate + NADH => Glycerol 3-phosphate + NAD; catalyst: Glycerol-3-phosphate dehydrogenase [NAD(+)], cytoplasmic (GPD1)
2. Oleoyl-CoA + Glycerol 3-phosphate => Coenzyme A + LysoPA(18:1(9Z)/0:0); catalyst: Glycerol-3-phosphate acyltransferase (GPAM), glycerol-3-phosphate acyltransferase
3. LysoPA(18:1(9Z)/0:0) + Arachidonyl-CoA => PA(18:1(9Z)/20:4(5Z,8Z,11Z,14Z)) + Coenzyme A; catalyst: 1-Acyl-sn-glycerol-3-phosphate acyltransferase epsilon (AGPAT5)
4. Cytidine triphosphate + PA(18:1(9Z)/20:4(5Z,8Z,11Z,14Z)) => Pyrophosphate + CDP-DG(18:1(9Z)/20:4(5Z,8Z,11Z,14Z)); catalyst: Phosphatidate cytidylyltransferase 2 (CDS2)
5. CDP-DG(18:1(9Z)/20:4(5Z,8Z,11Z,14Z)) + Glycerol 3-phosphate => PGP(18:1(9Z)/20:4(5Z,8Z,11Z,14Z)) + Cytidine monophosphate; catalyst: CDP-diacylglycerol--glycerol-3-phosphate 3-phosphatidyltransferase, mitochondrial (PGS1)

## References
PMID 16678169, PMID 21173190, PMID 22409430, PMID 16460752, PMID 24549054, PMID 7772607, PMID 14702039, PMID 17974005